KBase model GCF_000300295.3: Citrate cycle (TCA cycle)
Organism: Piscirickettsia salmonis LF-89 = ATCC VR-1361
11 reactions and 9 genes.
The model file names no subsystems; reactions are grouped by the subsystem or pathway that their identifiers have in BiGG, VMH, KEGG or MetaCyc, so a group may be only a fragment of its pathway.

1. (S)-malate:NAD+ oxidoreductase, EC 1.1.1.299, 1.1.1.37
   NAD + L-Malate ⇌ NADH + Oxaloacetate + H+  (cytosol)
   Genes: PSLF89_RS04400
   KEGG R00342

2. acetyl-CoA:oxaloacetate C-acetyltransferase (thioester-hydrolysing), EC 2.3.3.1, 2.3.3.16, 2.3.3.3
   H2O + Acetyl-CoA + Oxaloacetate → CoA + H+ + Citrate  (cytosol)
   Genes: PSLF89_RS02015
   KEGG R00351

3. citrate hydro-lyase (cis-aconitate-forming), EC 4.2.1.3, 4.2.1.4
   Citrate ⇌ H2O + cis-Aconitate  (cytosol)
   Genes: PSLF89_RS12845
   KEGG R01325

4. isocitrate hydro-lyase (cis-aconitate-forming), EC 4.2.1.3
   Isocitrate ⇌ H2O + cis-Aconitate  (cytosol)
   Genes: PSLF89_RS12845
   KEGG R01900

5. Succinate:CoA ligase (ADP-forming), EC 6.2.1.5
   ATP + CoA + Succinate ⇌ ADP + Phosphate + Succinyl-CoA  (cytosol)
   Genes: PSLF89_RS02050 and PSLF89_RS02055
   KEGG R00405

6. succinyl-CoA:enzyme N6-(dihydrolipoyl)lysine S-succinyltransferase, EC 2.3.1.61
   Succinyl-CoA + Dihydrolipoamide ⇌ CoA + S-Succinyldihydrolipoamide  (cytosol)
   Genes: PSLF89_RS02045
   KEGG R02570

7. 3-Carboxy-1-hydroxypropyl-ThPP:lipoamde, EC 1.2.4.2
   Lipoamide + 3-Carboxy-1-hydroxypropyl-ThPP ⇌ TPP + S-Succinyldihydrolipoamide  (cytosol)
   Genes: PSLF89_RS02040
   KEGG R03316

8. 2-Oxoglutarate:Thiamin diphosphate 2-oxidoreductase(decarboxylating, EC 1.2.4.2
   2-Oxoglutarate + TPP + H+ → CO2 + 3-Carboxy-1-hydroxypropyl-ThPP  (cytosol)
   Genes: PSLF89_RS02040
   KEGG R00621

9. (S)-malate hydro-lyase (fumarate-forming), EC 4.2.1.2
   L-Malate ⇌ H2O + Fumarate  (cytosol)
   Genes: PSLF89_RS13115
   KEGG R01082

10. Isocitrate:NADP+ oxidoreductase (decarboxylating), EC 1.1.1.42
   NADP + Isocitrate ⇌ NADPH + H+ + Oxalosuccinate  (cytosol)
   Genes: PSLF89_RS10030
   KEGG R01899

11. oxalosuccinate carboxy-lyase (2-oxoglutarate-forming), EC 1.1.1.42, 4.1.1.-
   H+ + Oxalosuccinate → CO2 + 2-Oxoglutarate  (cytosol)
   Genes: PSLF89_RS10030
   KEGG R00268

Genes: PSLF89_RS10030, PSLF89_RS02040, PSLF89_RS02045, PSLF89_RS04400, PSLF89_RS02050, PSLF89_RS02055, PSLF89_RS13115, PSLF89_RS12845, PSLF89_RS02015